Fatty Acid Degradation in Ligilactobacillus salivarius
Subsystem of Lactobacillus salivarius strain AH4331 (Tjmoutinho/Lactobacillus), a genome-scale metabolic model of Ligilactobacillus salivarius. It holds 3 reactions and 5 genes.
The model file names no subsystems; reactions are grouped by the subsystem or pathway that their identifiers have in BiGG, VMH, KEGG or MetaCyc, so a group may be only a fragment of its pathway.

- NAD + (S)-3-Hydroxybutyryl-CoA <-> NADH + H+ + Acetoacetyl-CoA in the cytosol. (S)-3-Hydroxybutanoyl-CoA:NAD+ oxidoreductase (EC 1.1.1.211, 1.1.1.35), encoded by 1624__SBML_DOTCSBML_DOT__peg_._83 or 1624__SBML_DOTCSBML_DOT__peg_._83.
- NAD + 1-Alcohol <-> NADH + H+ + RCHO in the cytosol. primary_alcohol:NAD+ oxidoreductase (EC 1.1.1.1, 1.1.1.71), encoded by 1624__SBML_DOTCSBML_DOT__peg_._1474 or 1624__SBML_DOTCSBML_DOT__peg_._1791 or 1624__SBML_DOTCSBML_DOT__peg_._1928 or 1624__SBML_DOTCSBML_DOT__peg_._2035.
- 2 Acetyl-CoA -> CoA + Acetoacetyl-CoA in the cytosol. Acetyl-CoA:acetyl-CoA C-acetyltransferase (EC 2.3.1.9), no gene assigned.